AGORA2 Streptococcus agalactiae BSU167: Pentose phosphate pathway
Organism: Streptococcus agalactiae BSU167
17 reactions and 32 genes.

1. 5-dehydro-D-gluconate reductase, EC 1.1.1.69
   5-Dehydro-D-gluconate + proton + Nicotinamide adenine dinucleotide phosphate - reduced <=> D-gluconate + Nicotinamide adenine dinucleotide phosphate  (cytosol)
   Genes: WP_000139169.1

2. Deoxyribokinase, EC 2.7.1.15
   ATP + 2-deoxy-D-ribose => 2-deoxy-D-ribose 5-phosphate(2-) + ADP + proton  (cytosol)
   Genes: WP_000065863.1 or SAG0110_RS113075

3. 2-Deoxy-D-ribose-5-phosphate acetaldehyde-lyase, EC 4.1.2.4
   2-deoxy-D-ribose 5-phosphate(2-) <=> Acetaldehyde + Glyceraldehyde 3-phosphate  (cytosol)
   Genes: SAG0110_RS121820

4. 2-dehydro-3-deoxy-D-gluconate-6-phosphate, EC 4.1.2.14
   2-Dehydro-3-deoxy-D-gluconate 6-phosphate <=> Glyceraldehyde 3-phosphate + Pyruvate  (cytosol)
   Genes: (SAG0110_RS119740 or SAG0110_RS120915) and (SAG0110_RS120915 or SAG0110_RS119740)

5. Transaldolase, EC 2.2.1.2
   Glyceraldehyde 3-phosphate + Sedoheptulose 7-phosphate <=> D-Erythrose 4-phosphate + D-Fructose 6-phosphate  (cytosol)
   Genes: (SAG0110_RS113300 or fsa [WP_000873297.1] or SAG0110_RS121140) or alsS [WP_000140344.1]

6. Sedoheptulose 1,7-bisphosphate D-glyceraldehyde-3-phosphate-lyase, EC 4.1.2.13
   Sedoheptulose 1,7-bisphosphate <=> Dihydroxyacetone phosphate + D-Erythrose 4-phosphate  (cytosol)
   Genes: SAG0110_RS113035

7. Transketolase, EC 2.2.1.1
   D-Erythrose 4-phosphate + D-xylulose 5-phosphate(2-) <=> D-Fructose 6-phosphate + Glyceraldehyde 3-phosphate  (cytosol)
   Genes: (QOR44_RS01285 [WP_000203489.1] or WP_001203816.1 or tkt [WP_000141866.1] or SAG0110_RS113560) or SAG0110_RS120315 or SAG0110_RS120320

8. Transketolase, EC 2.2.1.1
   alpha-D-Ribose 5-phosphate + D-xylulose 5-phosphate(2-) <=> Glyceraldehyde 3-phosphate + Sedoheptulose 7-phosphate  (cytosol)
   Genes: (SAG0110_RS113560 or WP_001203816.1 or QOR44_RS01285 [WP_000203489.1] or tkt [WP_000141866.1]) or SAG0110_RS120315 or SAG0110_RS120320

9. ATPSedoheptulose 7-phosphate 1-phosphotransferase, EC 2.7.1.11
   ATP + Sedoheptulose 7-phosphate => ADP + proton + Sedoheptulose 1,7-bisphosphate  (cytosol)
   Genes: SAG0110_RS118710 or SAG0110_RS121055

10. ATP:Sedoheptulose 1-Phosphotransferase, EC 2.7.1.3
   Sedoheptulose + ATP <=> Sedoheptulose 1-phosphate + ADP + proton  (cytosol)
   Genes: SAG0110_RS118665

11. Ribokinase, EC 2.7.1.15
   ATP + D-ribose => ADP + proton + alpha-D-Ribose 5-phosphate  (cytosol)
   Genes: SAG0110_RS113075 or WP_000065863.1

12. Phosphoribosylpyrophosphate Synthetase, EC 2.7.6.1
   ATP + alpha-D-Ribose 5-phosphate <=> AMP + proton + 5-Phospho-alpha-D-ribose 1-diphosphate  (cytosol)
   Genes: SAG0110_RS115100

13. Ribose-5-Phosphate Isomerase, EC 5.3.1.6
   alpha-D-Ribose 5-phosphate <=> D-ribulose 5-phosphate(2-)  (cytosol)
   Genes: SAG0110_RS113845 or WP_000343876.1

14. Ribulose 5-Phosphate 3-Epimerase, EC 5.1.3.1
   D-ribulose 5-phosphate(2-) <=> D-xylulose 5-phosphate(2-)  (cytosol)
   Genes: (rpe [WP_000106173.1] or SAG0110_RS116760) or (SAG0110_RS113900 or WP_000139165.1)

15. D-Xylulose 5-phosphate D-glyceraldehyde-3-phosphate-lyase, EC 4.1.2.22
   hydrogenphosphate + D-xylulose 5-phosphate(2-) => Acetyl phosphate + Glyceraldehyde 3-phosphate + Water  (cytosol)
   Genes: SAG0110_RS121190 or WP_001288399.1

16. D-Ribulokinase, EC 2.7.1.47
   ATP + D-ribulose => ADP + proton + D-ribulose 5-phosphate(2-)  (cytosol)
   Genes: SAG0110_RS119065 or WP_000280417.1

17. Xylulokinase, EC 2.7.1.17
   ATP + D-xylulose => ADP + proton + D-xylulose 5-phosphate(2-)  (cytosol)
   Genes: SAG0110_RS121170

Genes: WP_000139169.1, WP_000065863.1, SAG0110_RS113075, SAG0110_RS121820, SAG0110_RS119740, SAG0110_RS120915, SAG0110_RS113035, SAG0110_RS118665, SAG0110_RS118710, SAG0110_RS121055, SAG0110_RS115100, SAG0110_RS119065, WP_000280417.1, rpe, SAG0110_RS116760, SAG0110_RS113900, WP_000139165.1, SAG0110_RS113845, WP_000343876.1, SAG0110_RS113300, fsa, SAG0110_RS121140, alsS, SAG0110_RS113560, WP_001203816.1, QOR44_RS01285, tkt, SAG0110_RS120315, SAG0110_RS120320, SAG0110_RS121190, WP_001288399.1, SAG0110_RS121170